GCA_036503815.1 (dienerlab/2026_strain_course): Salmonella enterica serotype O:54 O antigen biosynthesis
Organism: an organism or community that the file does not name
4 reactions and 2 genes.

reaction | equation | compartment | EC | gene rule | PMID
rxn00292_c0: UDP-N-acetyl-D-glucosamine 2-epimerase | H2O + UDP-N-acetylglucosamine → UDP + N-Acetyl-D-mannosamine | cytosol | 5.1.3.14 | AP027764_1_4477 | -
rxn00297_c0: UDP-N-acetyl-D-glucosamine 2-epimerase | UDP-N-acetylglucosamine ⇌ UDP-N-acetyl-D-mannosamine | cytosol | 5.1.3.14 | AP027764_1_4477 | -
rxn01953_c0: N-acetyl-D-mannosamine N-acetylmannosaminohydrolase | H2O + UDP-N-acetyl-D-mannosamine → UDP + N-Acetyl-D-mannosamine | cytosol | 5.1.3.14 | AP027764_1_4477 | -
rxn08040_c0: UDP-N-acetyl-D-glucosamine:undecaprenyl-phosphate N-acetyl-D-glucosamine phosphotransferase | UDP-N-acetylglucosamine + Undecaprenylphosphate ⇌ UMP + Undecaprenyl diphospho N-acetyl-glucosamine | cytosol | 2.7.8.33 | AP027764_1_4479 | -